Purine catabolism in Salmonella enterica subsp enterica serovar Enteritidis str CDC 2010K 1455
Subsystem of AGORA2 Salmonella enterica subsp enterica serovar Enteritidis str CDC 2010K 1455, a genome-scale metabolic model of Salmonella enterica subsp enterica serovar Enteritidis str CDC 2010K 1455, version 2.01. It holds 13 reactions and 12 genes.

1. 5aizc decarboxylase, EC 4.1.1.21
   5-amino-1-(5-phospho-D-ribosyl)imidazole-4-carboxylate + H+ → 5-amino-1-(5-phospho-D-ribosyl)imidazole + CO2  (cytosol)
   Genes: (SEEE1455_RS44430 and SEEE1455_RS44435) or SEEE1455_RS44435 or SEEE1455_RS44430

2. Adenosine Deaminase, EC 3.5.4.4
   Adenosine + H2O + H+ → Inosine + Ammonium  (cytosol)
   Genes: SEEE1455_RS37530

3. Purine-Nucleoside Phosphorylase (Inosine), EC 2.4.2.1, 2.4.2.15
   Inosine + phosphate ⇌ Hypoxanthine + alpha-D-Ribose 1-phosphate  (cytosol)
   Genes: SEEE1455_RS26590 or SEEE1455_RS41325

4. Purine-Nucleoside Phosphorylase (Deoxyinosine), EC 2.4.2.1, 2.4.2.4
   Deoxyinosine + phosphate ⇌ 2-Deoxy-D-ribose 1-phosphate + Hypoxanthine  (cytosol)
   Genes: SEEE1455_RS26590 or SEEE1455_RS41325

5. Purine-Nucleoside Phosphorylase (Deoxyadenosine), EC 2.4.2.1
   2-deoxyadenosine + phosphate ⇌ 2-Deoxy-D-ribose 1-phosphate + Adenine  (cytosol)
   Genes: SEEE1455_RS26590 or SEEE1455_RS41325

6. Purine-Nucleoside Phosphorylase (Deoxyguanosine), EC 2.4.2.1, 2.4.2.4
   Deoxyguanosine + phosphate ⇌ 2-Deoxy-D-ribose 1-phosphate + Guanine  (cytosol)
   Genes: SEEE1455_RS26590 or SEEE1455_RS41325

7. Purine-Nucleoside Phosphorylase (Guanosine), EC 2.4.2.1, 2.4.2.15
   Guanosine + phosphate ⇌ Guanine + alpha-D-Ribose 1-phosphate  (cytosol)
   Genes: SEEE1455_RS26590 or SEEE1455_RS41325

8. adenosine hydrolase, EC 3.2.2.8
   Adenosine + H2O → Adenine + D-ribose  (cytosol)
   Genes: SEEE1455_RS26975

9. allantoinase, EC 3.5.2.5
   Allantoin + H2O → allantoate + H+  (cytosol)
   Genes: SEEE1455_RS44485

10. 5-Nucleotidase (IMP), EC 3.1.3.5, 3.1.3.99
   H2O + IMP → Inosine + phosphate  (cytosol)
   Genes: SEEE1455_RS43005 or SEEE1455_RS26880

11. ureidoglycolate dehydrogenase, EC 1.1.1.154
   NAD+ + (-)-Ureidoglycolate → H+ + NADH + Oxalureate  (cytosol)
   Genes: SEEE1455_RS44460

12. (S)-urdglyc[c]:nad[c]P+ oxidoreductase, EC 1.1.1.154
   NADP+ + (-)-Ureidoglycolate ⇌ H+ + NADPH + Oxalureate  (cytosol)
   Genes: SEEE1455_RS44460

13. xanthine phosphoribosyltransferase, EC 2.4.2.22, 2.4.2.8
   5-Phospho-alpha-D-ribose 1-diphosphate + Xanthine → Diphosphate + Xanthosine 5-phosphate  (cytosol)
   Genes: SEEE1455_RS25515 or SEEE1455_RS45500